One subsystem of SRR9220417.asm1 (Gibbons-Lab/2021_microbiome_course_data), a genome-scale metabolic model of an organism or community that the file does not name: 25 reactions and 29 genes.
The model file names no subsystems; reactions are grouped by the subsystem or pathway that their identifiers have in BiGG, VMH, KEGG or MetaCyc, so a group may be only a fragment of its pathway.

1. L arabinitol transport via passive diffusion
   L Arabinitol [extracellular space] <=> L Arabinitol [cytosol]

2. Acetaldehyde reversible transport
   Acetaldehyde [extracellular space] <=> Acetaldehyde [cytosol]
   Genes: none (spontaneous)

3. N-acetyl-D-mannosamine transport via PTS
   N-Acetyl-D-mannosamine [extracellular space] + Phosphoenolpyruvate [cytosol] => N-Acetyl-D-mannosamine 6-phosphate [cytosol] + Pyruvate [cytosol]
   Genes: k141_100_10 or k141_65_12

4. Benzoate transport (diffusion)
   Benzoate [extracellular space] <=> Benzoate [cytosol]
   Genes: none (spontaneous)

5. CO2 transporter via diffusion
   CO2 [extracellular space] <=> CO2 [cytosol]
   Genes: none (spontaneous)

6. Deoxyribose transport via ABC system
   ATP [cytosol] + Deoxyribose [extracellular space] + H2O [cytosol] => ADP [cytosol] + Deoxyribose [cytosol] + H+ [cytosol] + Phosphate [cytosol]
   Genes: k141_37_24

7. D lactate transport via proton symport
   H+ [extracellular space] + D-Lactate [extracellular space] => H+ [cytosol] + D-Lactate [cytosol]
   Genes: k141_54_10

8. Iron  II  transport
   Fe2+ [extracellular space] => Fe2+ [cytosol]
   Genes: k141_38_12 or k141_38_13 or k141_3_7 or k141_66_17

9. Formate transport via diffusion
   Formate [cytosol] => Formate [extracellular space]
   Genes: k141_35_9

10. Fructose transport via PEP:Pyr PTS (f6p generating)
   D-Fructose [extracellular space] + Phosphoenolpyruvate [cytosol] => D-Fructose 6-phosphate [cytosol] + Pyruvate [cytosol]
   Genes: k141_23_37 or k141_65_14 or (k141_65_14 and k141_99_12) or (k141_96_15 and k141_99_14) or (k141_62_3 and k141_62_4 and k141_78_1) or (k141_91_5 and k141_91_6 and k141_96_15) or (k141_91_6 and k141_99_12 and k141_99_14)

11. Glycolate transport via proton symport, reversible
   Glycolate [extracellular space] + H+ [extracellular space] => Glycolate [cytosol] + H+ [cytosol]
   Genes: k141_54_10

12. Guanine transport
   Guanine [extracellular space] <=> Guanine [cytosol]
   Genes: k141_95_9

13. Guanine reversible transport via proton symport
   Guanine [extracellular space] + H+ [extracellular space] => Guanine [cytosol] + H+ [cytosol]
   Genes: k141_70_2

14. H2O transport via diffusion
   H2O [extracellular space] <=> H2O [cytosol]
   Genes: none (spontaneous)

15. Hypoxanthine reversible transport via proton symport
   H+ [extracellular space] + Hypoxanthine [extracellular space] => H+ [cytosol] + Hypoxanthine [cytosol]
   Genes: k141_70_2

16. L lactate reversible transport via proton symport
   H+ [extracellular space] + L-Lactate [extracellular space] => H+ [cytosol] + L-Lactate [cytosol]
   Genes: k141_54_10

17. Sodium proton antiporter  HNA is 11
   H+ [extracellular space] + Sodium [cytosol] => H+ [cytosol] + Sodium [extracellular space]
   Genes: k141_18_9 or k141_35_17 or k141_54_13 or k141_88_22

18. Ammonia reversible transport
   Ammonium [extracellular space] <=> Ammonium [cytosol]
   Genes: k141_60_2

19. Octadecenoate  n C181  transport in via uniport
   Octadecenoate (n-C18:1) [extracellular space] <=> Octadecenoate (n-C18:1) [cytosol]

20. Heme transport
   Protoheme [extracellular space] <=> Protoheme [cytosol]

21. Phosphate reversible transport via symport
   H+ [extracellular space] + Phosphate [extracellular space] => H+ [cytosol] + Phosphate [cytosol]
   Genes: k141_71_39

22. Spermidine transport in via proton antiport
   H+ [extracellular space] + Spermidine [cytosol] => H+ [cytosol] + Spermidine [extracellular space]

23. Thymine reversible transport via facilated diffusion
   Thymine [extracellular space] <=> Thymine [cytosol]
   Genes: k141_95_9

24. Uracil transport via facilated diffusion
   Uracil [extracellular space] <=> Uracil [cytosol]
   Genes: k141_45_10 or k141_95_9

25. D xylose reversible transport
   D-Xylose [extracellular space] <=> D-Xylose [cytosol]
   Genes: k141_78_1 and k141_91_6 and k141_96_13 and k141_96_15

Genes: k141_100_10, k141_65_12, k141_37_24, k141_54_10, k141_38_12, k141_38_13, k141_3_7, k141_66_17, k141_35_9, k141_23_37, k141_65_14, k141_99_12, k141_96_15, k141_99_14, k141_62_3, k141_62_4, k141_78_1, k141_91_5, k141_91_6, k141_95_9, k141_70_2, k141_18_9, k141_35_17, k141_54_13, k141_88_22, k141_60_2, k141_71_39, k141_45_10, k141_96_13

Subsystem: Transport, extracellular